P_copri_DSM18205 (cumbof/muODE): bacterial bioluminescence
Organism: an organism or community that the file does not name
6 reactions and 2 genes.

reaction | equation | compartment | EC | gene rule | PMID
rxn06556_c0: Dodecanoyl-[acyl-carrier-protein] hydrolase | H2O + Dodecanoyl-ACP -> H+ + ACP + ddca | cytosol | 3.1.2.21 | NZ_GG662014_1_592 or NZ_GG662014_1_605 | -
rxn08433_c0: fatty-acyl-ACP hydrolase | H2O + Decanoyl-ACP -> H+ + ACP + Decanoate | cytosol | 3.1.2.14 | - | -
rxn08434_c0: fatty-acyl-ACP hydrolase | H2O + Myristoyl-ACP -> H+ + ACP + Myristic acid | cytosol | 3.1.2.14 | - | -
rxn08438_c0: fatty-acyl-ACP hydrolase | H2O + Octanoyl-ACP -> H+ + ACP + octanoate | cytosol | 3.1.2.14 | - | -
rxn09456_c0: fatty-acyl-ACP hydrolase | H2O + Octadecanoyl-ACP -> H+ + ACP + ocdca | cytosol | 3.1.2.14 | - | -
rxn34724_c0: RXN-9548 | H2O + Stearoyl-[acyl-carrier protein] -> H+ + ACP + ocdca | cytosol | 3.1.2.14 | - | -

Genes: NZ_GG662014_1_592, NZ_GG662014_1_605